Cyanoamino acid metabolism - Colwellia sp. PAMC 20917
KEGG pathway coz00460
Organism: Colwellia sp. PAMC 20917 (Prokaryotes > Bacteria > other Gammaproteobacteria > Colwellia)
The steps and any description are KEGG's general ones. This genome's genes are matched to them by orthology.
Class: Metabolism > Metabolism of other amino acids

Reactions
  L-Asparagine => L-Aspartate. L-Asparagine + H2O <=> L-Aspartate + Ammonia (R00485, EC 3.5.1.1). Catalysed by L-asparaginase: ansA (A3Q34_00330).
  3-Cyano-L-alanine => gamma-Glutamyl-beta-cyanoalanine. 3-Cyano-L-alanine + L-Glutamate <=> gamma-Glutamyl-beta-cyanoalanine + H2O (R03970, EC 2.3.2.2). Catalysed by gamma-glutamyltranspeptidase / glutathione hydrolase: A3Q34_16735.
  3-Aminopropiononitrile => gamma-Glutamyl-beta-aminopropiononitrile. 3-Aminopropiononitrile + L-Glutamate <=> gamma-Glutamyl-beta-aminopropiononitrile + H2O (R03971, EC 2.3.2.2). Catalysed by gamma-glutamyltranspeptidase / glutathione hydrolase: A3Q34_16735.
  Dhurrin => (S)-4-Hydroxymandelonitrile. Dhurrin + H2O <=> (S)-4-Hydroxymandelonitrile + beta-D-Glucose (R10035, EC 3.2.1.21). Catalysed by beta-glucosidase: A3Q34_03635, A3Q34_03790.
  Glycine <=> L-Serine. 5,10-Methylenetetrahydrofolate + Glycine + H2O <=> Tetrahydrofolate + L-Serine (R00945, EC 2.1.2.1). Catalysed by glycine hydroxymethyltransferase: glyA (A3Q34_13690).
  Prunasin => Mandelonitrile. Prunasin + H2O <=> Mandelonitrile + D-Glucose (R02558, EC 3.2.1.21). Catalysed by beta-glucosidase: A3Q34_03635, A3Q34_03790.
  Amygdalin => Prunasin. Prunasin + D-Glucose <=> Amygdalin + H2O (R02985, EC 3.2.1.21). Catalysed by beta-glucosidase: A3Q34_03635, A3Q34_03790.
  Lotaustralin => (2R)-2-Hydroxy-2-methylbutanenitrile. Lotaustralin + H2O <=> (2R)-2-Hydroxy-2-methylbutanenitrile + beta-D-Glucose (R10039, EC 3.2.1.21). Catalysed by beta-glucosidase: A3Q34_03635, A3Q34_03790.
  Linamarin => Acetone cyanohydrin. Linamarin + H2O <=> Acetone cyanohydrin + beta-D-Glucose (R10040, EC 3.2.1.21). Catalysed by beta-glucosidase: A3Q34_03635, A3Q34_03790.
